Cardiolipin Biosynthesis CL(18:4(6Z,9Z,12Z,15Z)/22:5(4Z,7Z,10Z,13Z,16Z)/22:6(4Z,7Z,10Z,13Z,16Z,19Z)/22:5(7Z,10Z,13Z,16Z,19Z)) (SMP0253535)

Organism: Homo sapiens
Category: Metabolite Pathway / Metabolic

Summary:
Cardiolipin (CL) is an important component of the inner mitochondrial membrane where it constitutes about 20% of the total lipid composition. It is essential for the optimal function of numerous enzymes that are involved in mitochondrial energy metabolism (Wikipedia). Cardiolipin biosynthesis occurs mainly in the mitochondria, but there also exists an alternative synthesis route for CDP-diacylglycerol that takes place in the endoplasmic reticulum. This second route may supplement this pathway. All membrane-localized enzymes are coloured dark green in the image. First, dihydroxyacetone phosphate (or glycerone phosphate) from glycolysis is used by the cytosolic enzyme glycerol-3-phosphate dehydrogenase [NAD(+)] to synthesize sn-glycerol 3-phosphate. Second, the mitochondrial outer membrane enzyme glycerol-3-phosphate acyltransferase esterifies an acyl-group to the sn-1 position of sn-glycerol 3-phosphate to form 1-acyl-sn-glycerol 3-phosphate (lysophosphatidic acid or LPA). Third, the enzyme 1-acyl-sn-glycerol-3-phosphate acyltransferase converts LPA into phosphatidic acid (PA or 1,2-diacyl-sn-glycerol 3-phosphate) by esterifying an acyl-group to the sn-2 position of the glycerol backbone. PA is then transferred to the inner mitochondrial membrane to continue cardiolipin synthesis. Fourth, magnesium-dependent phosphatidate cytidylyltransferase catalyzes the conversion of PA into CDP-diacylglycerol. Fifth, CDP-diacylglycerol--glycerol-3-phosphate 3-phosphatidyltransferase synthesizes phosphatidylglycerophosphate (PGP). Sixth, phosphatidylglycerophosphatase and protein-tyrosine phosphatase dephosphorylates PGP to form phosphatidylglycerol (PG). Last, cardiolipin synthase catalyzes the synthesis of cardiolipin by transferring a phosphatidyl group from a second CDP-diacylglycerol to PG. It requires a divalent metal cation cofactor.

References:
PMID 16678169, PMID 21173190, PMID 22409430, PMID 16460752, PMID 24549054, PMID 7772607, PMID 14702039, PMID 17974005